Organism: Escherichia coli
Category: Metabolic

Summary
Phospholipids are membrane components in E. coli. The major phospholipids of E. coli are phosphatidylethanolamine, phosphatidylglycerol and cardiolipin. All phospholipids contain sn-glycerol-3-phosphate esterified with fatty acids at the sn-1 and sn-2 positions. The reaction starts from a glycerone phosphate (dihydroxyacetone phosphate) produced in glycolysis. The glycerone phosphate is transformed to a sn-glycerol 3-phosphate (glycerol 3 phosphate) by NADPH driven glycerol-3-phosphate dehydrogenase. Sn-glycerol 3-phosphate is transformed to a 1-acyl-sn-glycerol 3-phosphate(1-oleyl-2-lyso-phosphatidate , 1-palmitoylglycerol 3-phosphate , 1-stearoyl-sn-glycerol 3-phosphate). This can be achieve by a sn-glycerol-3-phosphate 1-0-acyltransferase that interacts either with a long-chain acyl-CoA or with an acyl-[acp]. The 1-acyl-sn-glycerol 3-phosphate is transformed into a 1,2-diacyl-sn-glycerol 3-phosphate through a 1-acylglycerol-3-phosphate O-acyltransferase. This compound is then converted into a CPD-diacylglycerol through a CTP (phosphatidate cytididyltransferase. CPD-diacylglycerol can be transformed either to a L-1-phosphatidylserine or a L-1-phosphatidylglycerol-phosphate through a phosphatidylserine synthase or a phosphatidylglycerophosphate synthase respectively. The L-1-phosphatidylserine transforms into L-1-phosphatidylethanolamine through a phosphatidylserine decarboxylase, o the other hand L-1-phosphatidylglycerol-phosphate gets transformed into a L-1-phosphatidyl-glycerol through a phosphatidylglycerophosphatase. These 2 products combines produce a cardiolipin and a ethanolamine. The L-1 phosphatidyl-glycerol can also interact with cardiolipin synthase resulting in a glycerol and a cardiolipin.

References
PMID 26443744

Pathway: Phospholipid Biosynthesis CL(14:1(9Z)/14:1(9Z)/14:1(9Z)/20:0) (PW759810)